Pathway: Phenylalanine, tyrosine and tryptophan biosynthesis - Mesorhizobium sp. Pch-S
KEGG pathway mesp00400
Organism: Mesorhizobium sp. Pch-S (Prokaryotes > Bacteria > Alphaproteobacteria > Mesorhizobium)
Genes are placed on KEGG's reference pathway by orthology. The organism may not use every step.
Class: Metabolism > Amino acid metabolism

Shikimate pathway, phosphoenolpyruvate + erythrose-4P => chorismate (module M00022, complete in this genome)
(1) Phosphoenolpyruvate + D-Erythrose 4-phosphate => 2-Dehydro-3-deoxy-D-arabino-heptonate 7-phosphate. Phosphoenolpyruvate + D-Erythrose 4-phosphate + H2O <=> 2-Dehydro-3-deoxy-D-arabino-heptonate 7-phosphate + Orthophosphate (R01826, EC 2.5.1.54). Catalysed by 3-deoxy-7-phosphoheptulonate synthase: C1M53_10150, C1M53_28555.
(2) 2-Dehydro-3-deoxy-D-arabino-heptonate 7-phosphate => 3-Dehydroquinate. 2-Dehydro-3-deoxy-D-arabino-heptonate 7-phosphate <=> 3-Dehydroquinate + Orthophosphate (R03083, EC 4.2.3.4). Catalysed by 3-dehydroquinate synthase: C1M53_14090.
(3) 3-Dehydroquinate <=> 3-Dehydroshikimate. 3-Dehydroquinate <=> 3-Dehydroshikimate + H2O (R03084, EC 4.2.1.10). Catalysed by 3-dehydroquinate dehydratase II: aroQ (C1M53_30185).
(4) 3-Dehydroshikimate <=> Shikimate. Shikimate + NADP+ <=> 3-Dehydroshikimate + NADPH + H+ (R02413, EC 1.1.1.25). Catalysed by shikimate dehydrogenase: C1M53_11540.
(5) Shikimate => Shikimate 3-phosphate. ATP + Shikimate <=> ADP + Shikimate 3-phosphate (R02412, EC 2.7.1.71). Catalysed by shikimate kinase: C1M53_14085.
(6) Shikimate 3-phosphate <=> 5-O-(1-Carboxyvinyl)-3-phosphoshikimate. Phosphoenolpyruvate + Shikimate 3-phosphate <=> Orthophosphate + 5-O-(1-Carboxyvinyl)-3-phosphoshikimate (R03460, EC 2.5.1.19). Catalysed by 3-phosphoshikimate 1-carboxyvinyltransferase: aroA (C1M53_10365).
(7) 5-O-(1-Carboxyvinyl)-3-phosphoshikimate => Chorismate. 5-O-(1-Carboxyvinyl)-3-phosphoshikimate <=> Chorismate + Orthophosphate (R01714, EC 4.2.3.5). Catalysed by chorismate synthase: C1M53_01570.

Tryptophan biosynthesis, chorismate => tryptophan (module M00023, complete in this genome)
(1) Chorismate => Anthranilate. Chorismate + Ammonia <=> Anthranilate + Pyruvate + H2O (R00985, EC 4.1.3.27). Catalysed by anthranilate synthase: C1M53_19670. Alternatively: Chorismate + L-Glutamine <=> Anthranilate + Pyruvate + L-Glutamate (R00986, EC 4.1.3.27). Catalysed by anthranilate synthase: C1M53_19670.
(2) Anthranilate <=> N-(5-Phospho-D-ribosyl)anthranilate. N-(5-Phospho-D-ribosyl)anthranilate + Diphosphate <=> Anthranilate + 5-Phospho-alpha-D-ribose 1-diphosphate (R01073, EC 2.4.2.18). Catalysed by anthranilate phosphoribosyltransferase: trpD (C1M53_27100).
(3) N-(5-Phospho-D-ribosyl)anthranilate <=> 1-(2-Carboxyphenylamino)-1-deoxy-D-ribulose 5-phosphate (R03509, EC 5.3.1.24). Catalysed by phosphoribosylanthranilate isomerase: C1M53_09930.
(4) 1-(2-Carboxyphenylamino)-1-deoxy-D-ribulose 5-phosphate <=> Indoleglycerol phosphate. 1-(2-Carboxyphenylamino)-1-deoxy-D-ribulose 5-phosphate <=> Indoleglycerol phosphate + CO2 + H2O (R03508, EC 4.1.1.48). Catalysed by indole-3-glycerol phosphate synthase: C1M53_27095.
(5) Indoleglycerol phosphate <=> L-Tryptophan. L-Serine + Indoleglycerol phosphate <=> L-Tryptophan + D-Glyceraldehyde 3-phosphate + H2O (R02722, EC 4.2.1.20). Catalysed by tryptophan synthase alpha chain: C1M53_07575, C1M53_09950; tryptophan synthase beta chain: trpB (C1M53_07570), trpB (C1M53_09940); tryptophan synthase beta chain: trpB (C1M53_20055).

Phenylalanine biosynthesis, chorismate => phenylpyruvate => phenylalanine (module M00024, partly present)
(1) Chorismate <=> Prephenate (R01715, EC 5.4.99.5). Catalysed by chorismate mutase: C1M53_12220.
(2) Prephenate => Phenylpyruvate. Prephenate <=> Phenylpyruvate + H2O + CO2 (R01373, EC 4.2.1.51). Catalysed by prephenate dehydratase: C1M53_11180.
(3) Phenylpyruvate <=> L-Phenylalanine. L-Phenylalanine + 2-Oxoglutarate <=> Phenylpyruvate + L-Glutamate (R00694, EC 2.6.1.1, 2.6.1.9). Catalysed by aspartate aminotransferase: C1M53_20440, C1M53_20910, C1M53_20970; aspartate aminotransferase: C1M53_27290; histidinol-phosphate aminotransferase: C1M53_00600, C1M53_14220.

Further reactions
  Prephenate <=> 3-(4-Hydroxyphenyl)pyruvate. Prephenate + NAD+ <=> 3-(4-Hydroxyphenyl)pyruvate + CO2 + NADH + H+ (R01728, EC 1.3.1.12). Catalysed by cyclohexadieny/prephenate dehydrogenase: C1M53_14225.
  3-(4-Hydroxyphenyl)pyruvate <=> L-Tyrosine. L-Tyrosine + 2-Oxoglutarate <=> 3-(4-Hydroxyphenyl)pyruvate + L-Glutamate (R00734, EC 2.6.1.1, 2.6.1.9). Catalysed by aspartate aminotransferase: C1M53_20440, C1M53_20910, C1M53_20970; aspartate aminotransferase: C1M53_27290; histidinol-phosphate aminotransferase: C1M53_00600, C1M53_14220.
  L-Arogenate => L-Tyrosine. L-Arogenate + NAD+ <=> L-Tyrosine + CO2 + NADH + H+ (R00732, EC 1.3.1.43). Catalysed by cyclohexadieny/prephenate dehydrogenase: C1M53_14225.
  L-Arogenate => L-Phenylalanine. L-Arogenate <=> L-Phenylalanine + H2O + CO2 (R00691, EC 4.2.1.51). Catalysed by prephenate dehydratase: C1M53_11180.
  Indoleglycerol phosphate <=> Indole. Indoleglycerol phosphate <=> Indole + D-Glyceraldehyde 3-phosphate (R02340, EC 4.2.1.20). Catalysed by tryptophan synthase alpha chain: C1M53_07575, C1M53_09950; tryptophan synthase beta chain: trpB; tryptophan synthase beta chain: trpB.
  Indole => L-Tryptophan. L-Serine + Indole <=> L-Tryptophan + H2O (R00674, EC 4.2.1.20). Catalysed by tryptophan synthase alpha chain: C1M53_07575, C1M53_09950; tryptophan synthase beta chain: trpB; tryptophan synthase beta chain: trpB.

Modules complete in this genome
  Shikimate pathway, phosphoenolpyruvate + erythrose-4P => chorismate (M00022)
  Tryptophan biosynthesis, chorismate => tryptophan (M00023)
